A KEGG organism pathway
Organism: Leptolyngbya sp. 7M (Prokaryotes > Bacteria > Cyanobacteriota > Leptolyngbya)
Projected from a reference pathway through KEGG orthologs, so not all of it need apply to this organism.
Only part of this genome's gene assignments is listed here.

Reactions:
Acetaldehyde => Acetyl-CoA. Acetaldehyde + CoA + NAD+ <=> Acetyl-CoA + NADH + H+ (R00228, EC 1.2.1.10). Catalysed by acetaldehyde dehydrogenase / alcohol dehydrogenase: adhE (JVX88_16990).
1-Hydroxymethylnaphthalene => 1-Naphthaldehyde. 1-Hydroxymethylnaphthalene + NAD+ <=> 1-Naphthaldehyde + NADH + H+ (R06917, EC 1.1.1.1). Catalysed by acetaldehyde dehydrogenase / alcohol dehydrogenase: adhE; alcohol dehydrogenase, propanol-preferring: JVX88_33410.
(2-Naphthyl)methanol => 2-Naphthaldehyde. (2-Naphthyl)methanol + NAD+ <=> 2-Naphthaldehyde + NADH + H+ (R06927, EC 1.1.1.1). Catalysed by acetaldehyde dehydrogenase / alcohol dehydrogenase: adhE; alcohol dehydrogenase, propanol-preferring: JVX88_33410.

The pathway described above: Degradation of aromatic compounds - Leptolyngbya sp. 7M
KEGG pathway lept01220
Class: Pathway map
